Benzoate degradation - Bacillus subtilis subsp. subtilis OH 131.1
KEGG pathway bsus00362
Organism: Bacillus subtilis subsp. subtilis OH 131.1 (Prokaryotes > Bacteria > Bacilli > Bacillus)
The steps and any description are KEGG's general ones. This genome's genes are matched to them by orthology.
Class: Metabolism > Xenobiotics biodegradation and metabolism

Reactions
- Catechol => 2-Hydroxymuconate semialdehyde. Catechol + Oxygen <=> 2-Hydroxymuconate semialdehyde (R00816, EC 1.13.11.2). Catalysed by catechol 2,3-dioxygenase: Q433_04635.
- 2-Hydroxymuconate <=> gamma-Oxalocrotonate (R03966, EC 5.3.2.6). Catalysed by 4-oxalocrotonate tautomerase: Q433_20660.
- 3-Oxoadipyl-CoA => Succinyl-CoA + Acetyl-CoA. Succinyl-CoA + Acetyl-CoA <=> CoA + 3-Oxoadipyl-CoA (R00829, EC 2.3.1.16). Catalysed by acetyl-CoA acyltransferase: Q433_17980.
- 2-Carboxy-2,5-dihydro-5-oxofuran-2-acetate <=> 2-Oxo-2,3-dihydrofuran-5-acetate. 2-Carboxy-2,5-dihydro-5-oxofuran-2-acetate <=> 2-Oxo-2,3-dihydrofuran-5-acetate + CO2 (R03470, EC 4.1.1.44). Catalysed by 4-carboxymuconolactone decarboxylase: Q433_21190.
- 3-Hydroxypimeloyl-CoA => 3-Oxopimeloyl-CoA. 3-Hydroxypimeloyl-CoA + NAD+ <=> 3-Oxopimeloyl-CoA + NADH + H+ (R05305, EC 1.1.1.35). Catalysed by 3-hydroxyacyl-CoA dehydrogenase: Q433_17985.
- 3-Oxopimeloyl-CoA => Glutaryl-CoA. 3-Oxopimeloyl-CoA + CoA <=> Glutaryl-CoA + Acetyl-CoA (R05586, EC 2.3.1.16). Catalysed by acetyl-CoA acyltransferase: Q433_17980.
- Crotonoyl-CoA => (S)-3-Hydroxybutanoyl-CoA. (S)-3-Hydroxybutanoyl-CoA <=> Crotonoyl-CoA + H2O (R03026, EC 4.2.1.17). Catalysed by enoyl-CoA hydratase: Q433_15440.
- (S)-3-Hydroxybutanoyl-CoA => Acetoacetyl-CoA. (S)-3-Hydroxybutanoyl-CoA + NADP+ <=> Acetoacetyl-CoA + NADPH + H+ (R01976, EC 1.1.1.157). Catalysed by 3-hydroxybutyryl-CoA dehydrogenase: Q433_13205.
- Acetoacetyl-CoA => Acetyl-CoA. 2 Acetyl-CoA <=> CoA + Acetoacetyl-CoA (R00238, EC 2.3.1.16, 2.3.1.9). Catalysed by acetyl-CoA C-acetyltransferase: Q433_05860, Q433_13210; acetyl-CoA acyltransferase: Q433_17980.
- 3-Sulfocatechol => 2-Hydroxymuconate. 3-Sulfocatechol + Oxygen + H2O <=> 2-Hydroxymuconate + Sulfite (R07795, EC 1.13.11.2). Catalysed by catechol 2,3-dioxygenase: Q433_04635.
